Pentose phosphate pathway in Gardnerella vaginalis
Subsystem of 2702.425 (emmamglass/bacterialvaginosis_interactions), a genome-scale metabolic model of Gardnerella vaginalis. It holds 17 reactions and 24 genes.
The model file names no subsystems; reactions are grouped by the subsystem or pathway that their identifiers have in BiGG, VMH, KEGG or MetaCyc, so a group may be only a fragment of its pathway.
The model names genes by KEGG entries, such as gvh:HMPREF9231_1168. These are probably homologs, not this organism's own genes.

1. Phosphoglucomutase, EC 5.4.2.2, 5.4.2.7
   Ribose 1-phosphate <=> alpha-D-Ribose 5-phosphate  (cytosol)
   Genes: gvh:HMPREF9231_1168 or jaz:YQ44_22100 or stur:STURON_00823

2. Transketolase, EC 2.2.1.1
   D-Xylulose5-phosphate + alpha-D-Ribose 5-phosphate <=> Glyceraldehyde3-phosphate + Sedoheptulose7-phosphate  (cytosol)
   Genes: apv:Apar_0129 or gvh:HMPREF9231_0780

3. D-Fructose 6-phosphate:D-glyceraldehyde-3-phosphate glycolaldehyde transferase, EC 2.2.1.1
   D-Xylulose5-phosphate + D-Erythrose4-phosphate <=> 6-O-phosphonato-beta-D-fructofuranose + Glyceraldehyde3-phosphate  (cytosol)
   Genes: apv:Apar_0129 or gvh:HMPREF9231_0780

4. Transaldolase, EC 2.2.1.2
   Glyceraldehyde3-phosphate + Sedoheptulose7-phosphate <=> D-fructose-6-phosphate + D-Erythrose4-phosphate  (cytosol)
   Genes: gvg:HMPREF0421_20790

5. 2-Deoxy-D-Ribose-5-Phosphate Acetaldehyde-Lyase (D-Glyceraldehyde-3-Phosphate-Forming), EC 4.1.2.4
   deoxyribose-5-phosphate <=> Acetaldehyde + Glyceraldehyde3-phosphate  (cytosol)
   Genes: gvh:HMPREF9231_0152

6. D-Arabino-Hex-3-Ulose-6-Phosphate Isomerase, EC 5.3.1.27
   D-arabino-6-Phospho-hex-3-ulose <=> 6-O-phosphonato-beta-D-fructofuranose  (cytosol)
   Genes: gvg:HMPREF0421_21239

7. Ribokinase, EC 2.7.1.15
   ATP + D-Ribose <=> ADP + H+ + ribose-5-phosphate  (cytosol)
   Genes: gvg:HMPREF0421_21161 or mbj:KQ51_01759 or phau:PH4a_17015 or gvh:HMPREF9231_0149 or gvh:HMPREF9231_0080

8. 5-phosphoribose pyrophosphorylase, EC 2.7.6.1
   ATP + ribose-5-phosphate <=> AMP + H+ + PRPP  (cytosol)
   Genes: gvg:HMPREF0421_21160 or gvg:HMPREF0421_20861

9. 5-phosphoribose isomerase, EC 5.3.1.6
   ribose-5-phosphate <=> D-Ribulose5-phosphate  (cytosol)
   Genes: gvh:HMPREF9231_1170

10. Phosphogluconate Dehydrogenase (Decarboxylating), EC 1.1.1.351, 1.1.1.44
   6-Phospho-D-gluconate + NADP <=> NADPH + CO2 + D-Ribulose5-phosphate  (cytosol)
   Genes: snu:SPNA45_01674 or gvg:HMPREF0421_20299 or gvh:HMPREF9231_0192

11. Erythrose-4-Phosphate Epimerase, EC 5.1.3.1
   D-Ribulose5-phosphate <=> D-Xylulose5-phosphate  (cytosol)
   Genes: gvh:HMPREF9231_0758

12. D-Xylulose 5-Phosphate D-Glyceraldehyde-3-Phosphate-Lyase (Adding Phosphate; Acetyl-Phosphate-Forming), EC 4.1.2.22, 4.1.2.9
   Phosphate + D-Xylulose5-phosphate => H2O + Glyceraldehyde3-phosphate + Acetylphosphate  (cytosol)
   Genes: gvg:HMPREF0421_20576

13. 6-phosphoglucose dehydrogenase, EC 1.1.1.49
   NADP + beta-D-Glucose 6-phosphate <=> 6-phospho-D-glucono-1-5-lactone + NADPH + H+  (cytosol)
   Genes: gvg:HMPREF0421_21326

14. 6-Phosphogluconolactonase, EC 3.1.1.31
   H2O + 6-phospho-D-glucono-1-5-lactone <=> H+ + 6-Phospho-D-gluconate  (cytosol)
   Genes: gvg:HMPREF0421_21328

15. Gluconokinase, EC 2.7.1.12
   GLCN + ATP <=> ADP + H+ + 6-Phospho-D-gluconate  (cytosol)
   Genes: gvg:HMPREF0421_20297

16. 2-Deoxy-D-ribose 1-phosphate 1,5-phosphomutase, EC 5.4.2.7
   deoxyribose-1-phosphate <=> deoxyribose-5-phosphate  (cytosol)
   Genes: jaz:YQ44_22100

17. Deoxyribokinase, EC 2.7.1.15
   deoxyribose-5-phosphate + ADP + H+ <=> Thyminose + ATP  (cytosol)
   Genes: gvg:HMPREF0421_21161 or mbj:KQ51_01759 or phau:PH4a_17015 or gvh:HMPREF9231_0149 or gvh:HMPREF9231_0080

Genes: apv:Apar_0129, gvh:HMPREF9231_0780, gvg:HMPREF0421_20790, gvh:HMPREF9231_1168, jaz:YQ44_22100, stur:STURON_00823, gvg:HMPREF0421_21161, mbj:KQ51_01759, phau:PH4a_17015, gvh:HMPREF9231_0149, gvh:HMPREF9231_0080, snu:SPNA45_01674, gvg:HMPREF0421_20299, gvh:HMPREF9231_0192, gvg:HMPREF0421_21326, gvg:HMPREF0421_21328, gvh:HMPREF9231_0758, gvg:HMPREF0421_21160, gvg:HMPREF0421_20861, gvh:HMPREF9231_1170, gvh:HMPREF9231_0152, gvg:HMPREF0421_20576, gvg:HMPREF0421_20297, gvg:HMPREF0421_21239